Inorganic Ion Transport and Metabolism in Streptomyces sp. CNQ-509
Subsystem of KBase model GCF_001011035.1, a genome-scale metabolic model of Streptomyces sp. CNQ-509. It holds 7 reactions and 26 genes.
The model file names no subsystems; reactions are grouped by the subsystem or pathway that their identifiers have in BiGG, VMH, KEGG or MetaCyc, so a group may be only a fragment of its pathway.

- H+ [extracellular space] + Nitrite [extracellular space] <-> H+ [cytosol] + Nitrite [cytosol]. nitrite transport in via proton symport, reversible, encoded by AA958_RS10985.
- H2O [cytosol] + ATP [cytosol] + Cd2+ [cytosol] -> ADP [cytosol] + Phosphate [cytosol] + H+ [cytosol] + Cd2+ [extracellular space]. Cadmium-translocating P-type ATPase (EC 3.6.3.3, 3.6.3.46, 3.A.3.-.-), encoded by AA958_RS04715 and AA958_RS11960 and AA958_RS19145 and AA958_RS14935 and AA958_RS17420 and AA958_RS30140.
- H2O [cytosol] + ATP [cytosol] + Phosphate [extracellular space] <-> ADP [cytosol] + 2 Phosphate [cytosol] + H+ [cytosol]. phosphate-transporting ATPase (EC 3.6.3.27, 3.A.1.7.-, 7.3.2.1), encoded by AA958_RS18065 and AA958_RS18055 and AA958_RS29390 and AA958_RS16665 and AA958_RS18060 and AA958_RS16645 and AA958_RS16650 and AA958_RS29395 and AA958_RS18070 and AA958_RS17100 and AA958_RS16640 and AA958_RS16655 and AA958_RS29385.
- H2O [cytosol] + ATP [cytosol] + Zn2+ [extracellular space] -> ADP [cytosol] + Phosphate [cytosol] + Zn2+ [cytosol] + H+ [cytosol]. zinc transport via ABC system (EC 3.A.1.15.-, 7.2.2.s), encoded by AA958_RS09190 and AA958_RS09185 and AA958_RS09195.
- H2O [cytosol] + ATP [cytosol] + K+ [extracellular space] -> ADP [cytosol] + Phosphate [cytosol] + H+ [cytosol] + K+ [cytosol]. K(+)-importing ATPase (EC 3.6.3.10, 3.6.3.12, 7.2.2.d), encoded by AA958_RS15125 or AA958_RS15120 or AA958_RS15130.
- H2O [cytosol] + ATP [cytosol] + fe3 [extracellular space] -> ADP [cytosol] + Phosphate [cytosol] + H+ [cytosol] + fe3 [cytosol]. ATP phosphohydrolase (ferric-ion-transporting) (EC 3.6.3.30, 7.2.2.e), no gene assigned.
- H2O [cytosol] + ATP [cytosol] + Hg2+ [cytosol] -> ADP [cytosol] + Phosphate [cytosol] + H+ [cytosol] + Hg2+ [extracellular space]. Mercury (Hg+2) ABC transporter, encoded by AA958_RS04715 and AA958_RS11960 and AA958_RS19145 and AA958_RS14935 and AA958_RS17420 and AA958_RS30140.

Genes: AA958_RS10985, AA958_RS04715, AA958_RS11960, AA958_RS19145, AA958_RS14935, AA958_RS17420, AA958_RS30140, AA958_RS18065, AA958_RS18055, AA958_RS29390, AA958_RS16665, AA958_RS18060, AA958_RS16645, AA958_RS16650, AA958_RS29395, AA958_RS18070, AA958_RS17100, AA958_RS16640, AA958_RS16655, AA958_RS29385, AA958_RS09190, AA958_RS09185, AA958_RS09195, AA958_RS15125, AA958_RS15120, AA958_RS15130